EMBL GEMs Hungatella hathewayi WAL 18680: genome-scale metabolic model of Hungatella hathewayi WAL 18680
Built automatically with CarveMe from the RefSeq genome (Machado et al. 2018, PMID 30192979).

The model has 1373 reactions, 992 metabolites and 812 genes. Metabolites by compartment: cytosol 693, extracellular space 154, periplasm 145.
The model file names no subsystems; reactions are grouped by the subsystem or pathway that their identifiers have in BiGG, VMH, KEGG or MetaCyc, so a group may be only a fragment of its pathway.

Subsystems (reactions, genes):
- Exchange and demand reactions: 154, 0
- Alternate Carbon Metabolism: 111, 123
- Cell Envelope Biosynthesis: 110, 42
- Glycerophospholipid metabolism: 102, 17
- Transport, Inner Membrane: 98, 95
- Nucleotide Salvage Pathway: 96, 59
- Transport: 80, 133
- Cofactor and Prosthetic Group Biosynthesis: 71, 50
- Transport, Outer Membrane Porin: 66, 2
- Transport, extracellular: 40, 29
- Inorganic Ion Transport and Metabolism: 26, 12
- Arginine and proline metabolism: 24, 19
- Purine and Pyrimidine Biosynthesis: 22, 24
- Tyrosine, Tryptophan, and Phenylalanine Metabolism: 19, 25
- Glycolysis / Gluconeogenesis: 19, 40
- Methionine Metabolism: 17, 13
- Valine, leucine, and isoleucine metabolism: 16, 14
- Reactions with no subsystem: 13, 16
- Threonine and Lysine Metabolism: 12, 18
- Pentose phosphate pathway: 12, 25
- Cysteine Metabolism: 11, 9
- Glycine and Serine Metabolism: 11, 20
- Pyruvate metabolism: 10, 13
- Murein Recycling: 10, 3
- Histidine metabolism: 10, 10
- Citric Acid Cycle: 9, 10
- Carbohydrates and related molecules: 9, 5
- Folate Metabolism: 9, 13
- Alanine and Aspartate Metabolism: 8, 11
- Amino acids and related molecules: 7, 6
- Fatty Acid Metabolism: 7, 0
- Energy Metabolism: 7, 9
- 4 hydroxyphenylacetate catabolism: 6, 3
- Membrane Lipid Metabolism: 6, 8
- Nitrogen metabolism: 6, 5
- Methylglyoxal Metabolism: 6, 11
- NAD Metabolism: 6, 5
- Transport, Outer Membrane: 5, 2
- Vitamins and Cofactor Biosynthesis: 5, 3
- Galactose metabolism: 4, 3
- Murein Biosynthesis: 4, 3
- Lysine biosynthesis: 4, 2
- Starch and sucrose metabolism: 4, 7
- Oxidative Phosphorylation: 4, 5
- Pyrimidine metabolism: 4, 4
- Fructose and mannose metabolism: 4, 7
- Xylan Metabolism: 4, 2
- Glycine, serine, alanine, and threonine metabolism: 4, 4
- Anaplerotic Reactions: 4, 5
- Glycerolipid metabolism: 3, 5
- ATP-driven transport: 3, 11
- Glycine, serine and threonine metabolism: 3, 5
- Butanoate metabolism: 3, 2
- Glutamate metabolism: 3, 7
- Central Metabolism: 3, 2
- Mannan Metabolism: 3, 1
- Nucleotide Metabolism: 2, 2
- Aromatic Compound degradation: 2, 0
- Folate biosynthesis: 2, 0
- Polyprenyl Metabolism: 2, 1
- Putative Transporters: 2, 0
- Glucan Metabolism: 2, 2
- Mannitol Metabolism: 2, 1
- Biomass and maintenance functions: 2, 4
- Gluconeogenesis: 2, 0
- Respiration: 2, 2
- Nucleotides and nucleic acids: 2, 1
- Pentose and glucuronate interconversions: 2, 1
- Urea cycle and metabolism of amino groups: 1, 1
- Tyrosine metabolism: 1, 0
- Nucleotides: 1, 1
- Sulfur metabolism: 1, 1
- Cellulose Metabolism: 1, 1
- Other Amino Acid Metabolism: 1, 1
- Other function: 1, 1
- Alternate Carbon and Nitrogen source, Amines and Polyamines Metabolism: 1, 1
- Phosphate and sulfur: 1, 0
- Membrane bioenergetics: 1, 1
- One carbon pool by folate: 1, 1
- Glyoxylate and dicarboxylate metabolism: 1, 1
- Glyoxylate Metabolism: 1, 1
- Channel-type facilitator: 1, 4
- Laminarine Metabolism: 1, 2
- 1 2 Propanediol Catabolism: 1, 0
- Nicotinate and nicotinamide metabolism: 1, 1
- Amino Acid Metabolism: 1, 2
- Photorespiration/Glyoxylate Degredation: 1, 1
- TCA cycle: 1, 1
- Propanoate metabolism: 1, 1
- Vitamin B6 metabolism: 1, 0
- Raffinose Metabolism: 1, 2
- Alternate Carbon source: 1, 1
- Secondary transporters: 1, 1
- Glycogen and sucrose metabolism: 1, 0
- Oxidoreduction of electron transfer metabolites: 1, 0
- SUCC transport: 1, 1
- Lipopolysaccharide biosynthesis: 1, 1
- Thiamine metabolism: 1, 1
- Tryptophan metabolism: 1, 2
- Aminosugar metabolism: 1, 1

Biomass reaction Biomass reaction: 0.000215957 10-Formyltetrahydrofolate + 0.497466 L-Alanine + 0.000215957 S-Adenosyl-L-methionine + 0.286451 L-Arginine + 0.233442 L-Asparagine + 0.233442 L-Aspartate + 52.4155 ATP + 0.00504062 Calcium + 0.00504062 Chloride + 0.000557809 Coenzyme A + 9.68419e-05 Co2+ + 0.129292 CTP + 0.000686609 Cu2+ + 0.0886878 L-Cysteine + 0.0253397 DATP + 0.0261638 DCTP + 0.0261638 DGTP + 0.0253397 DTTP + 0.000215957 Flavin adenine dinucleotide oxidized + 0.00650293 Fe2+ + 0.00756142 Fe3+ + 0.254849 L-Glutamine + 0.254849 L-Glutamate + 0.59329 Glycine + 0.208303 GTP + 47.0666 H2O + 0.0917461 L-Histidine + 0.281354 L-Isoleucine + 0.189029 Potassium + 0.436303 L-Leucine + 0.332324 L-Lysine + 0.148832 L-Methionine + 0.00840103 Magnesium + 0.000215957 5,10-Methylenetetrahydrofolate + 0.000669178 Mn2+ + 9.68419e-05 Menaquinol 8 + 0.00177318 Nicotinamide adenine dinucleotide + 0.000432883 Nicotinamide adenine dinucleotide phosphate + 0.179414 L-Phenylalanine + 0.214074 L-Proline + 0.000215957 Pyridoxal 5'-phosphate + 0.000215957 Riboflavin + 0.208977 L-Serine + 0.004201 Sulfate + 0.000215957 5,6,7,8-Tetrahydrofolate + 0.000215957 Thiamine diphosphate + 0.245675 L-Threonine + 0.0550478 L-Tryptophan + 0.133541 L-Tyrosine + 0.0968419 Undecaprenyl-diphospho-N-acetylmuramoyl-(N-acetylglucosamine)-L-ala-D-glu-meso-2,6-diaminopimeloyl-D-ala-D-ala + 0.139553 UTP + 0.409798 L-Valine + 0.000330231 Zinc => 52.2462 ADP + 52.2462 H+ + 52.242 Phosphate + 0.749462 Diphosphate